Pathway: Oxidative phosphorylation - Erwinia pyrifoliae Ep1/96
KEGG pathway epy00190
Organism: Erwinia pyrifoliae Ep1/96 (Prokaryotes > Bacteria > Enterobacteria > Erwinia)
Genes are placed on KEGG's reference pathway by orthology. The organism may not use every step.
Class: Metabolism > Energy metabolism

## Reactions
* Succinate + Quinone => Fumarate + Hydroquinone. Quinone + Succinate <=> Hydroquinone + Fumarate (R02164, EC 1.3.5.1). Catalysed by succinate dehydrogenase flavoprotein subunit: sdhA (EpC_24400); succinate dehydrogenase iron-sulfur subunit: sdhB (EpC_24390); succinate dehydrogenase cytochrome b subunit: sdhC (EpC_24420); succinate dehydrogenase membrane anchor subunit: sdhD (EpC_24410).
* Ubiquinone + NADH + H+ => Ubiquinol + NAD+. Ubiquinone + NADH + H+ + 4 H+ <=> Ubiquinol + NAD+ + 4 H+ (R11945, EC 7.1.1.2). Catalysed by NADH-quinone oxidoreductase subunit A: nuoA (EpC_12600); NADH-quinone oxidoreductase subunit B: nuoB (EpC_12610); NADH-quinone oxidoreductase subunit E: nuoE (EpC_12630); NADH-quinone oxidoreductase subunit F: nuoF (EpC_12640); NADH-quinone oxidoreductase subunit G: nuoG (EpC_12650); NADH-quinone oxidoreductase subunit H: nuoH (EpC_12660); NADH-quinone oxidoreductase subunit I: nuoI (EpC_12670); NADH-quinone oxidoreductase subunit J: nuoJ (EpC_12680); NADH-quinone oxidoreductase subunit K: nuoK (EpC_12690); NADH-quinone oxidoreductase subunit L: nuoL (EpC_12700); NADH-quinone oxidoreductase subunit M: nuoM (EpC_12710); NADH-quinone oxidoreductase subunit N: nuoN (EpC_12720); NADH-quinone oxidoreductase subunit C/D: nuoC (EpC_12620).

## Other genes on the map
* cioA (EpC_25090): Ubiquinol oxidase subunit I, cyanide insensitive [K00425; EC 7.1.1.7]
* cioB (EpC_25100): Ubiquinol oxidase subunit II, cyanide insensitive [K00426; EC 7.1.1.7]
* ppk (EpC_10820): polyphosphate kinase [K00937; EC 2.7.4.1]
* ppa (EpC_05250): Inorganic pyrophosphatase (Pyrophosphate phospho-hydrolase) [K01507; EC 3.6.1.1]
* atpB (EpC_36970): F-type H+-transporting ATPase subunit a [K02108]
* atpF (EpC_36950): F-type H+-transporting ATPase subunit b [K02109]
* atpE (EpC_36960): F-type H+-transporting ATPase subunit c [K02110]
* atpA (EpC_36930): ATP synthase, F1 complex, alpha subunit [K02111; EC 7.1.2.2, 7.2.2.1]
* atpD (EpC_36910): ATP synthase, F1 complex, beta subunit [K02112; EC 7.1.2.2, 7.2.2.1]
* atpH (EpC_36940): F-type H+-transporting ATPase subunit delta [K02113]
* atpC (EpC_36900): F-type H+-transporting ATPase subunit epsilon [K02114]
* atpG (EpC_36920): F-type H+-transporting ATPase subunit gamma [K02115]
* cyoE (EpC_26290): Cytochrome o ubiquinol oxidase C subunit [K02257; EC 2.5.1.141]
* cyoA (EpC_26250): Cytochrome o ubiquinol oxidase subunit II [K02297; EC 7.1.1.3]
* cyoB (EpC_26260): Ubiquinol oxidase subunit 1 [K02298; EC 7.1.1.3]
* cyoC (EpC_26270): cytochrome o ubiquinol oxidase subunit III [K02299]
* cyoD (EpC_26280): cytochrome o ubiquinol oxidase subunit IV [K02300]
* ndh (EpC_21330): NADH dehydrogenase [K03885; EC 1.6.5.9]

## Modules complete in this genome
* NADH:quinone oxidoreductase, prokaryotes (M00144)
* Succinate dehydrogenase, prokaryotes (M00149)
* Cytochrome o ubiquinol oxidase (M00417)
* F-type ATPase, prokaryotes and chloroplasts (M00157)
